bin1 (pavan-kumar-s/community_modelling): sterculate biosynthesis
Organism: an organism or community that the file does not name
5 reactions and 1 gene.

1. S-Adenosyl-L-methionine:unsaturated-phospholipid methyltransferase (cyclizing) (rxn06373_c0), EC 2.1.1.79
   S-Adenosyl-L-methionine + Phospholipid olefinic fatty acid => H+ + S-Adenosyl-homocysteine + Phospholipid cyclopropane fatty acid  (cytosol)
   Genes: NODE_1_1367700_1368845
   KEGG R03411; MetaNetX MNXR108154

2. cyclopropane fatty acid synthase (Phosphatidylethanolamine, n-C16:0) (rxn08206_c0), EC 2.1.1.79
   2 S-Adenosyl-L-methionine + phosphatidylethanolamine dihexadec-9enoyl => 3 H+ + 2 S-Adenosyl-homocysteine + cyclopropane phosphatidylethanolamine dihexadec-9,10-cyclo-anoyl  (cytosol)
   Genes: NODE_1_1367700_1368845

3. cyclopropane fatty acid synthase (Phosphatidylglycerol, n-C16:0) (rxn08207_c0), EC 2.1.1.79
   2 S-Adenosyl-L-methionine + Phosphatidylglycerol dihexadec-9-enoyl => 2 H+ + 2 S-Adenosyl-homocysteine + cyclopropane phosphatidylglycerol dihexadec-9,10-cyclo-anoyl  (cytosol)
   Genes: NODE_1_1367700_1368845

4. cyclopropane fatty acid synthase (Phosphatidylethanolamine, n-C18:0) (rxn08208_c0), EC 2.1.1.79
   2 S-Adenosyl-L-methionine + phosphatidylethanolamine dioctadec-11-enoyl => 3 H+ + 2 S-Adenosyl-homocysteine + cyclopropane phosphatidylethanolamine dioctadec-11,12-cyclo-anoyl  (cytosol)
   Genes: NODE_1_1367700_1368845

5. cyclopropane fatty acid synthase (Phosphatidylglycerol, n-C18:0) (rxn08209_c0), EC 2.1.1.79
   2 S-Adenosyl-L-methionine + Phosphatidylglycerol dioctadec-11-enoyl => 2 H+ + 2 S-Adenosyl-homocysteine + cyclopropane phosphatidylglycerol dioctadec-11,12-cyclo-anoyl  (cytosol)
   Genes: NODE_1_1367700_1368845